AGORA2 Variovorax paradoxus 4MFCol3 1: Pentose and glucuronate interconversions
Organism: Variovorax paradoxus 4MFCol3 1
10 reactions and 9 genes.

reaction | equation | compartment | EC | gene rule | PMID
2,5-dioxopentanoate:NADP+ 5-oxidoreductase | 2,5-Dioxopentanoate + H2O + NADP+ ⇌ 2-Oxoglutarate + 2 H+ + NADPH | cytosol | 1.2.1.3, 1.2.1.26 | D461_RS0106455 or D461_RS0118500 or D461_RS0102335 | -
arabinose-5-phosphate isomerase | D-ribulose 5-phosphate(2-) ⇌ D-Arabinose 5-phosphate | cytosol | 5.3.1.13 | D461_RS0105325 | -
D-arabitol dehydrogenase | D-Arabitol + NAD+ ⇌ H+ + NADH + D-xylulose | cytosol | 1.1.1.11 | D461_RS0106110 | -
xylose isomerase | aldehydo-D-xylose ⇌ D-xylulose | cytosol | 5.3.1.5 | - | -
altronate hydrolase | D-Altronate → 2-Dehydro-3-deoxy-D-gluconate + H2O | cytosol | 4.2.1.7 | D461_RS0118935 | -
2-dehydro-3-deoxygluconokinase | 2-Dehydro-3-deoxy-D-gluconate + ATP → 2-Dehydro-3-deoxy-D-gluconate 6-phosphate + ADP + H+ | cytosol | 2.7.1.178, 2.7.1.45 | D461_RS0122080 | -
L-arabinose isomerase | L-arabinose ⇌ L-Ribulose | cytosol | 5.3.1.4 | - | -
Mannonate oxidoreductase | D-Mannonate + NAD+ ⇌ D-Fructuronate + H+ + NADH | cytosol | 1.1.1.57 | D461_RS0112000 | -
ATP:D-ribulose-5-phosphate 1-phosphotransferase, irreversible | ATP + D-ribulose 5-phosphate(2-) → ADP + H+ + D-Ribulose 1,5-bisphosphate | cytosol | - | D461_RS0112715 | -
L-ribulose-phosphate 4-epimerase | L-Ribulose 5-phosphate ⇌ D-xylulose 5-phosphate(2-) | cytosol | 5.1.3.4 | - | -

Genes: D461_RS0106455, D461_RS0118500, D461_RS0102335, D461_RS0105325, D461_RS0106110, D461_RS0118935, D461_RS0122080, D461_RS0112000, D461_RS0112715